Path2Models BMID000000141379: Taurine and hypotaurine metabolism
Organism: Vibrio vulnificus (strain CMCP6)
7 reactions and 19 genes.
The model assigns no subsystems; reactions are grouped by the KEGG pathway of their KEGG reaction, so a group may be only a fragment of its pathway. Arrows are two-way because the pipeline did not curate directions.

reaction | equation | compartment | EC | gene rule | PMID
L-Alanine:NAD+ oxidoreductase (deaminating) | H2O + L-alanine zwitterion + NAD(+) <=> H(+) + NADH(2-) + NH4(+) + pyruvate | intracellular | 1.4.1.1 | VV1_2952 or VV1_1425 or VV1_3174 or MetaCyc_GIYM_2668_MONOMER | -
L-glutamate:NAD+ oxidoreductase (deaminating) | H2O + NAD(+) + L-glutamate <=> H(+) + NADH(2-) + NH4(+) + 2-oxoglutarate | intracellular | 1.4.1.2, 1.4.1.3, 1.4.1.4 | VV1_2639 or VV1_0553 or VV1_0554 or VV1_0555 or VV1_0556 or VV2_0334 or MetaCyc_GIYM_2382_MONOMER | -
Taurine, 2-oxoglutarate:O2 oxidoreductase (sulfite-forming) | CO(2) + ammonioacetaldehyde + succinate(2-) + HSO(3)(-) <=> 2-oxoglutarate + taurine + dioxygen | intracellular | 1.14.11.17 | VV2_1395 | -
3-Sulfo-L-alanine carboxy-lyase (taurine-forming) | H(+) + L-cysteate(1-) <=> CO(2) + taurine | intracellular | 4.1.1.-, 4.1.1.15, 4.1.1.29 | VV1_2824 | -
3-Sulfino-L-alanine carboxy-lyase | H(+) + 3-sulfino-L-alanine <=> CO(2) + hypotaurine zwitterion | intracellular | 4.1.1.15, 4.1.1.29 | VV1_2824 | -
acetyl-CoA:phosphate acetyltransferase | CoA + acetyl phosphate(2-) <=> acetyl-CoA(4-) + phosphate | intracellular | 2.3.1.8 | VV1_2220 or MetaCyc_GIYM_1977_MONOMER | -
ATP:acetate phosphotransferase | acetyl phosphate(2-) + ADP <=> acetate + ATP | intracellular | 2.7.2.1, 2.7.2.15 | VV1_2221 or VV2_0148 or MetaCyc_GIYM_3032_MONOMER or MetaCyc_GIYM_1978_MONOMER | -

Genes: VV1_2952, VV1_1425, VV1_3174, MetaCyc_GIYM_2668_MONOMER, VV1_2639, VV1_0553, VV1_0554, VV1_0555, VV1_0556, VV2_0334, MetaCyc_GIYM_2382_MONOMER, VV2_1395, VV1_2220, MetaCyc_GIYM_1977_MONOMER, VV1_2824, VV1_2221, VV2_0148, MetaCyc_GIYM_3032_MONOMER, MetaCyc_GIYM_1978_MONOMER